Arginine and proline metabolism in Escherichia coli ARS4 2123
Subsystem of AGORA2 Escherichia coli ARS4 2123, a genome-scale metabolic model of Escherichia coli ARS4 2123, version 2.01. It holds 45 reactions and 68 genes.

1. 1-Pyrroline-4-hydroxy-2-carboxylate aminohydrolase (decyclizing), EC 3.5.4.22
   1-Pyrroline-4-hydroxy-2-carboxylate + H2O + H+ ⇌ 2,5-Dioxopentanoate + Ammonium  (cytosol)
   Genes: ECARS42123_RS20815
   MetaNetX MNXR93752

2. 5-deoxyadenosine nuclosidase
   5-Deoxyadenosine + H2O → 5-deoxyribose + Adenine  (cytosol)

3. Trans-aconitate methyltransferase, EC 2.1.1.144
   trans-Aconitate + S-Adenosyl-L-methionine → E-3-carboxy-2-pentenedioate 6-methyl ester + S-Adenosyl-L-homocysteine  (cytosol)
   Genes: WP_001286544.1 or ECARS42123_RS14630
   MetaNetX MNXR441

4. S-Adenosyl-L-methionine:[myelin-basic-protein]-arginine N-omega methyltransferase
   S-Adenosyl-L-methionine + [Myeline basic protein] L-arginine ⇌ S-Adenosyl-L-homocysteine + H+ + [Myeline basic protein] N(omega)-methyl-L-arginine  (cytosol)
   Genes: WP_000096031.1

5. acetylornithine transaminase, EC 2.6.1.11
   N(2)-acetyl-L-ornithine + 2-Oxoglutarate ⇌ 2-acetamido-5-oxopentanoate + L-glutamate  (cytosol)
   Genes: 1005563.3.4341_7.peg
   MetaNetX MNXR30610

6. glutamate 5-kinase, EC 2.7.2.11
   ATP + L-glutamate → ADP + L-Glutamate 5-phosphate  (cytosol)
   Genes: 1005563.3.321.peg
   MetaNetX MNXR32778

7. Glutamate-5-semialdehyde dehydrogenase, reversible, EC 1.2.1.41
   L-Glutamate 5-phosphate + H+ + NADPH ⇌ L-Glutamate 5-semialdehyde + NADP+ + phosphate  (cytosol)
   Genes: 1005563.3.322.peg
   MetaNetX MNXR2454

8. ornithine transacetylase, EC 2.3.1.35
   N(2)-acetyl-L-ornithine + L-glutamate ⇌ N-acetyl-L-glutamate(2-) + Ornithine  (cytosol)
   Genes: 1005563.3.4340_17.peg
   MetaNetX MNXR32051

9. acetylglutamate kinase, EC 2.7.2.8
   N-acetyl-L-glutamate(2-) + ATP → N-acetyl-L-gamma-glutamyl phosphate(3-) + ADP  (cytosol)
   Genes: (WP_001314334.1 or ECARS42123_RS02770) or (WP_001314334.1 or ECARS42123_RS02770)
   MetaNetX MNXR382

10. L-Arginine:glycine amidinotransferase
   4-Aminobutanoate + L-arginine ⇌ 4-Guanidinobutanoate + Ornithine  (cytosol)
   Genes: ECARS42123_RS22690 or ECARS42123_RS18840 or ECARS42123_RS02830 or ECARS42123_RS10005

11. 4-Guanidinobutanoate amidinohydrolase
   4-Guanidinobutanoate + H2O ⇌ 4-Aminobutanoate + Urea  (cytosol)
   Genes: WP_001298549.1 or ECARS42123_RS21070

12. Adenosylmethionine Decarboxylase, EC 4.1.1.50
   S-Adenosyl-L-methionine + H+ → S-Adenosylmethioninamine + CO2  (cytosol)
   Genes: ECARS42123_RS22165
   Rhea 15984; KEGG R00178; MetaNetX MNXR95455

13. allophanate hydrolase, EC 3.5.1.54
   Allophanate + H2O + 3 H+ → 2 CO2 + 2 Ammonium  (cytosol)
   Genes: ECARS42123_RS19645 and ECARS42123_RS19650
   MetaNetX MNXR81667

14. amidase, EC 3.5.1.4
   4-Guanidinobutanamide + H2O → 4-Guanidinobutanoate + Ammonium  (cytosol)
   Genes: ECARS42123_RS21690
   MetaNetX MNXR81677

15. amidase, EC 3.5.1.4
   H2O + 2-Phenylacetamide → Ammonium + phenylacetate  (cytosol)
   Genes: ECARS42123_RS21690
   MetaNetX MNXR81678

16. amidase, EC 3.5.1.4
   Acetamide + H2O → Acetate + Ammonium  (cytosol)
   Genes: ECARS42123_RS21690
   MetaNetX MNXR81680

17. amidase, EC 3.5.1.4
   Acrylamide + H2O → acrylate + Ammonium  (cytosol)
   Genes: ECARS42123_RS21690
   MetaNetX MNXR81681

18. Arginine deiminase, EC 3.5.3.6
   L-arginine + H2O → L-citrulline + Ammonium  (cytosol)
   Genes: (ECARS42123_RS01260 or WP_001346533.1) or (WP_001346533.1 or ECARS42123_RS01260)
   MetaNetX MNXR81722

19. arginine decarboxylase, EC 4.1.1.19
   L-arginine + H+ → agmatinium(2+) + CO2  (cytosol)
   Genes: ECARS42123_RS01925 or ECARS42123_RS07800 or (WP_001295380.1 or WP_000978665.1)
   MetaNetX MNXR778

20. agmatinase, EC 3.5.3.11
   agmatinium(2+) + H2O → Putrescine + Urea  (cytosol)
   Genes: WP_000105562.1 or ECARS42123_RS07810
   MetaNetX MNXR558

21. Spermidine:putrescine 4-aminobutyltransferase
   Putrescine + Spermidine ⇌ trimethylenediaminium + Homospermidine  (cytosol)
   Genes: ECARS42123_RS02890 or WP_000197201.1

22. Putrescine:putrescine 4-aminobutyltransferase (ammonia-forming)
   2 Putrescine ⇌ Homospermidine + Ammonium  (cytosol)
   Genes: WP_000197201.1 or ECARS42123_RS02890

23. Putrescine Transaminase, EC 2.6.1.29
   2-Oxoglutarate + Putrescine → 4-Aminobutanal + L-glutamate  (cytosol)
   Genes: WP_072126771.1 or ECARS42123_RS06940
   MetaNetX MNXR32288

24. Arginine racemase
   L-arginine ⇌ D-arginine  (cytosol)
   Genes: ECARS42123_RS10800 or ECARS42123_RS03285

25. Arginine succinyltransferase, EC 2.3.1.109
   L-arginine + Succinyl-CoA → CoA + H+ + N2-Succinyl-L-arginine  (cytosol)
   Genes: ECARS42123_RS13705 or WP_000989436.1
   MetaNetX MNXR879

26. Succinylarginine dihydrolase, EC 2.6.1.69
   2 H2O + 2 H+ + N2-Succinyl-L-arginine → CO2 + 2 Ammonium + N2-Succinyl-L-ornithine  (cytosol)
   Genes: (ECARS42123_RS13715 or WP_000994984.1) or (WP_001346533.1 or ECARS42123_RS01260)
   MetaNetX MNXR84149

27. Succinylornithine transaminase, EC 2.6.1.81
   2-Oxoglutarate + N2-Succinyl-L-ornithine → L-glutamate + N2-Succinyl-L-glutamate 5-semialdehyde  (cytosol)
   Genes: ECARS42123_RS13700
   MetaNetX MNXR32423

28. Succinylglutamic semialdehyde dehydrogenase, EC 1.2.1.71
   H2O + NAD+ + N2-Succinyl-L-glutamate 5-semialdehyde → 2 H+ + NADH + N2-Succinyl-L-glutamate  (cytosol)
   Genes: ECARS42123_RS13710
   MetaNetX MNXR4831

29. Succinylglutamate desuccinylase, EC 3.5.1.96
   H2O + N2-Succinyl-L-glutamate → L-glutamate + Succinate  (cytosol)
   Genes: (WP_000368502.1 or ECARS42123_RS13720) or (ECARS42123_RS13720 or WP_000368502.1)
   MetaNetX MNXR32394

30. Carbamate kinase, EC 2.7.2.2
   ATP + CO2 + Ammonium ⇌ ADP + Carbamoyl phosphate + 2 H+  (cytosol)
   Genes: WP_000037984.1 or ECARS42123_RS01265 or WP_000428628.1 or ECARS42123_RS21150 or WP_000855374.1 or WP_000661615.1 or ECARS42123_RS20305
   MetaNetX MNXR81878

31. N-acetylornithine carbamoyltransferase, EC 2.1.3.9
   N(2)-acetyl-L-ornithine + Carbamoyl phosphate → N-Acetyl-L-citrulline + phosphate  (cytosol)
   Genes: ECARS42123_RS07820 or WP_000098614.1 or WP_000087285.1 or ECARS42123_RS10000
   MetaNetX MNXR8742

32. Creatinine iminohydrolase
   creatinine + H2O + H+ ⇌ N-Methylhydantoin + Ammonium  (cytosol)
   Genes: ECARS42123_RS16025 or WP_001176294.1

33. L-Erythro-4-Hydroxyglutamate:2-Oxoglutarate Aminotransferase, EC 2.6.1.1
   2-Oxoglutarate + erythro-4-hydroxy-L-glutamate(1-) → 4-hydroxy-2-oxoglutarate(2-) + L-glutamate  (cytosol)
   Genes: ECARS42123_RS18200 or WP_000462681.1
   MetaNetX MNXR33771

34. 2-dehydro-3-deoxy-phosphogluconate aldolase, EC 4.1.2.14
   4-hydroxy-2-oxoglutarate(2-) ⇌ glyoxylate + Pyruvate  (cytosol)
   Genes: (ECARS42123_RS13210 and ECARS42123_RS13210) or ECARS42123_RS13210
   MetaNetX MNXR1487

35. gamma-glutamyl-gamma aminobutyric acid dehydrogenase, EC 1.2.1.-
   gamma-glutamyl-gamma-butyraldehyde + H2O + NADP+ ⇌ gamma-glutamyl-gamma aminobutyric acid + 2 H+ + NADPH  (cytosol)
   Genes: WP_001289173.1 or WP_000799946.1 or ECARS42123_RS05415
   MetaNetX MNXR2598

36. Gamma-glutamyl-gamma aminobutyric acid dehydrogenase, NAD, EC 1.2.1.-
   gamma-glutamyl-gamma-butyraldehyde + H2O + NAD+ ⇌ gamma-glutamyl-gamma aminobutyric acid + 2 H+ + NADH  (cytosol)
   Genes: WP_000799946.1 or ECARS42123_RS05415 or WP_001289173.1
   MetaNetX MNXR85589

37. methylthioadenosine nucleosidase, EC 3.2.2.16
   5-Methylthioadenosine + H2O → 5-Methylthio-D-ribose + Adenine  (cytosol)
   Genes: ECARS42123_RS21970 and ECARS42123_RS21970
   MetaNetX MNXR3638

38. L-ProlineNADP+ 5-oxidoreductase, EC 1.5.1.2
   NADP+ + L-proline ⇌ 1-Pyrroline-5-carboxylate + 2 H+ + NADPH  (cytosol)
   Genes: ECARS42123_RS20940 or WP_001298540.1
   MetaNetX MNXR7299

39. L-ProlineNAD+ 5-Oxidoreductase, EC 1.5.1.2, 1.5.99.8
   NAD+ + L-proline → 1-Pyrroline-5-carboxylate + 2 H+ + NADH  (cytosol)
   Genes: WP_001298540.1 or ECARS42123_RS20940
   Rhea 14108; KEGG R01248; MetaNetX MNXR102303

40. Proline Dehydrogenase, EC 1.5.-.-, 1.5.99.8
   FAD + L-proline → 1-Pyrroline-5-carboxylate + FADH2 + H+  (cytosol)
   Genes: ECARS42123_RS17350
   KEGG R10507; MetaNetX MNXR103187

41. Proline dehydrogenase (trans-4-Hydroxy-L-proline), EC 1.5.99.8
   trans-4-hydroxy-L-proline + FAD ⇌ L-1-Pyrroline-3-hydroxy-5-carboxylate + FADH2 + H+  (cytosol)
   Genes: ECARS42123_RS17350
   MetaNetX MNXR85051

42. Glutathionylspermidine amidase, EC 3.5.1.78
   Glutathionylspermidine + H2O → Reduced glutathione + Spermidine  (cytosol)
   Genes: ECARS42123_RS07405
   MetaNetX MNXR2822

43. Glutathionylspermidine synthetase, EC 6.3.1.8
   ATP + Reduced glutathione + Spermidine → ADP + Glutathionylspermidine + H+ + phosphate  (cytosol)
   Genes: ECARS42123_RS07405
   MetaNetX MNXR2823

44. Spermidine acetyltransferase, EC 2.3.1.57
   Acetyl-CoA + Spermidine → N(1)-acetylspermidinium(2+) + CoA + H+  (cytosol)
   Genes: WP_001138584.1 or ECARS42123_RS14490
   MetaNetX MNXR104491

45. Spermidine acetyltransferase (N8), EC 2.3.1.57, 2.6.1.29
   Acetyl-CoA + Spermidine → CoA + H+ + N(8)-acetylspermidinium(2+)  (cytosol)
   Genes: WP_001138584.1 or ECARS42123_RS14490
   MetaNetX MNXR104492

Genes: ECARS42123_RS20815, WP_001298549.1, ECARS42123_RS21070, WP_001314334.1, ECARS42123_RS02770, ECARS42123_RS07820, WP_000098614.1, WP_000087285.1, ECARS42123_RS10000, WP_001286544.1, ECARS42123_RS14630, 1005563.3.4341_7.peg, ECARS42123_RS22165, WP_000105562.1, ECARS42123_RS07810, ECARS42123_RS19645, ECARS42123_RS19650, ECARS42123_RS21690, ECARS42123_RS22690, ECARS42123_RS18840, ECARS42123_RS02830, ECARS42123_RS10005, ECARS42123_RS01260, WP_001346533.1, ECARS42123_RS01925, ECARS42123_RS07800, WP_001295380.1, WP_000978665.1, ECARS42123_RS10800, ECARS42123_RS03285, ECARS42123_RS13705, WP_000989436.1, WP_000037984.1, ECARS42123_RS01265, WP_000428628.1, ECARS42123_RS21150, WP_000855374.1, WP_000661615.1, ECARS42123_RS20305, ECARS42123_RS16025, WP_001176294.1, ECARS42123_RS13210, ECARS42123_RS18200, WP_000462681.1, 1005563.3.322.peg, WP_001289173.1, WP_000799946.1, ECARS42123_RS05415, 1005563.3.321.peg, ECARS42123_RS07405, WP_000096031.1, ECARS42123_RS21970, 1005563.3.4340_17.peg, ECARS42123_RS20940, WP_001298540.1, ECARS42123_RS17350, ECARS42123_RS02890, WP_000197201.1, WP_072126771.1, ECARS42123_RS06940, ECARS42123_RS13715, WP_000994984.1, WP_000368502.1, ECARS42123_RS13720, ECARS42123_RS13710, ECARS42123_RS13700, WP_001138584.1, ECARS42123_RS14490